One subsystem of GCA_000018045.1 (dienerlab/2026_strain_course), a genome-scale metabolic model of an organism or community that the file does not name: 15 reactions and 13 genes.

reaction | equation | compartment | EC | gene rule | PMID
ATP:NAD+ 2'-phosphotransferase | ATP + NAD -> H+ + ADP + NADP | cytosol | 2.7.1.23 | CP000822_1_3278 | -
NADPH:NAD+ oxidoreductase (B-specific) | NAD + NADPH <-> NADH + NADP | cytosol | 7.1.1.1 | CP000822_1_1341 and CP000822_1_1342 | -
NADP+ 2'-phosphohydrolase | H2O + NADP -> Phosphate + NAD | cytosol | 3.1.3.108 | CP000822_1_1128 or CP000822_1_1491 or CP000822_1_1699 or CP000822_1_2316 or CP000822_1_2366 or CP000822_1_2887 or CP000822_1_3202 or CP000822_1_3421 or CP000822_1_3789 or CP000822_1_3862 | -
Riboflavin-5-phosphate phosphohydrolase (acid optimum) | H2O + FMN -> Phosphate + Riboflavin | cytosol | 3.1.3.2, 3.1.3.1 | CP000822_1_1128 or CP000822_1_1491 or CP000822_1_1699 or CP000822_1_2316 or CP000822_1_2366 or CP000822_1_2887 or CP000822_1_3202 or CP000822_1_3421 or CP000822_1_3789 or CP000822_1_3862 | -
Glycerone phosphate phosphohydrolase (alkaline optimum) | H2O + Glycerone-phosphate -> Phosphate + Glycerone | cytosol | 3.1.3.1 | CP000822_1_1128 or CP000822_1_1491 or CP000822_1_1699 or CP000822_1_2316 or CP000822_1_2366 or CP000822_1_2887 or CP000822_1_3202 or CP000822_1_3421 or CP000822_1_3789 or CP000822_1_3862 | -
thiamin monophosphate phosphohydrolase | H2O + Thiamine phosphate -> Phosphate + Thiamin | cytosol | 3.1.3.1 | CP000822_1_1128 or CP000822_1_1491 or CP000822_1_1699 or CP000822_1_2316 or CP000822_1_2366 or CP000822_1_2887 or CP000822_1_3202 or CP000822_1_3421 or CP000822_1_3789 or CP000822_1_3862 | -
4-Nitrophenyl phosphate phosphohydrolase | H2O + 4-Nitrophenyl phosphate -> Phosphate + PNP | cytosol | 3.1.3.1 | CP000822_1_1128 or CP000822_1_1491 or CP000822_1_1699 or CP000822_1_2316 or CP000822_1_2366 or CP000822_1_2887 or CP000822_1_3202 or CP000822_1_3421 or CP000822_1_3789 or CP000822_1_3862 | -
2-Amino-4-hydroxy-6-(erythro-1,2,3-trihydroxypropyl) dihydropteridine triphosphate phosphohydrolase (alkaline optimum) | 3 H2O + 7,8-Dihydroneopterin 3'-triphosphate -> 3 Phosphate + 2 H+ + Dihydroneopterin | cytosol | 3.1.3.1 | CP000822_1_1128 or CP000822_1_1491 or CP000822_1_1699 or CP000822_1_2316 or CP000822_1_2366 or CP000822_1_2887 or CP000822_1_3202 or CP000822_1_3421 or CP000822_1_3789 or CP000822_1_3862 | -
NAD(P) transhydrogenase (periplasm) | NADH [cytosol] + NADP [cytosol] + 2 H+ [extracellular space] -> 2 H+ [cytosol] + NAD [cytosol] + NADPH [cytosol] | several | 7.1.1.1 | CP000822_1_1341 and CP000822_1_1342 | -
NAD kinase (GTP) | NAD + GTP -> H+ + NADP + GDP | cytosol | 2.7.1.23 | CP000822_1_3278 | -
NAD kinase (dATP) | NAD + dATP -> H+ + NADP + dADP | cytosol | 2.7.1.23 | CP000822_1_3278 | -
NAD kinase (dGTP) | NAD + dGTP -> H+ + NADP + dGDP | cytosol | 2.7.1.23 | CP000822_1_3278 | -
NAD kinase (dCTP) | NAD + dCTP -> H+ + NADP + dCDP | cytosol | 2.7.1.23 | CP000822_1_3278 | -
NAD kinase (dTTP) | NAD + TTP -> H+ + NADP + dTDP | cytosol | 2.7.1.23 | CP000822_1_3278 | -
alkaline phosphatase | H2O + ethylphosphate -> Phosphate + Ethanol | cytosol | 3.1.3.1 | CP000822_1_1128 or CP000822_1_1491 or CP000822_1_1699 or CP000822_1_2316 or CP000822_1_2366 or CP000822_1_2887 or CP000822_1_3202 or CP000822_1_3421 or CP000822_1_3789 or CP000822_1_3862 | -

Subsystem: NAD phosphorylation and dephosphorylation